Cardiolipin Biosynthesis CL(8:0/18:2(9Z,11Z)/21:0/i-22:0) (SMP0241870)

Organism: Homo sapiens
Category: Metabolite Pathway / Metabolic

Summary
Cardiolipin (CL) is an important component of the inner mitochondrial membrane where it constitutes about 20% of the total lipid composition. It is essential for the optimal function of numerous enzymes that are involved in mitochondrial energy metabolism (Wikipedia). Cardiolipin biosynthesis occurs mainly in the mitochondria, but there also exists an alternative synthesis route for CDP-diacylglycerol that takes place in the endoplasmic reticulum. This second route may supplement this pathway. All membrane-localized enzymes are coloured dark green in the image. First, dihydroxyacetone phosphate (or glycerone phosphate) from glycolysis is used by the cytosolic enzyme glycerol-3-phosphate dehydrogenase [NAD(+)] to synthesize sn-glycerol 3-phosphate. Second, the mitochondrial outer membrane enzyme glycerol-3-phosphate acyltransferase esterifies an acyl-group to the sn-1 position of sn-glycerol 3-phosphate to form 1-acyl-sn-glycerol 3-phosphate (lysophosphatidic acid or LPA). Third, the enzyme 1-acyl-sn-glycerol-3-phosphate acyltransferase converts LPA into phosphatidic acid (PA or 1,2-diacyl-sn-glycerol 3-phosphate) by esterifying an acyl-group to the sn-2 position of the glycerol backbone. PA is then transferred to the inner mitochondrial membrane to continue cardiolipin synthesis. Fourth, magnesium-dependent phosphatidate cytidylyltransferase catalyzes the conversion of PA into CDP-diacylglycerol. Fifth, CDP-diacylglycerol--glycerol-3-phosphate 3-phosphatidyltransferase synthesizes phosphatidylglycerophosphate (PGP). Sixth, phosphatidylglycerophosphatase and protein-tyrosine phosphatase dephosphorylates PGP to form phosphatidylglycerol (PG). Last, cardiolipin synthase catalyzes the synthesis of cardiolipin by transferring a phosphatidyl group from a second CDP-diacylglycerol to PG. It requires a divalent metal cation cofactor.

Reactions among these elements
1. Dihydroxyacetone phosphate + NADH => Glycerol 3-phosphate + NAD; catalysed by Glycerol-3-phosphate dehydrogenase [NAD(+)], cytoplasmic (GPD1)
2. Octanoyl-CoA + Glycerol 3-phosphate => Coenzyme A + LysoPA(8:0/0:0); catalysed by Glycerol-3-phosphate acyltransferase (GPAM)

Proteins
Glycerol-3-phosphate dehydrogenase [NAD(+)], cytoplasmic (GPD1, P21695); 1-Acyl-sn-glycerol-3-phosphate acyltransferase epsilon (AGPAT5, Q9NUQ2); Phosphatidate cytidylyltransferase 2 (CDS2, O95674); CDP-diacylglycerol--glycerol-3-phosphate 3-phosphatidyltransferase, mitochondrial (PGS1, Q32NB8); Phosphatidylglycerophosphatase and protein-tyrosine phosphatase 1 (PTPMT1, Q8WUK0); Cardiolipin synthase (CRLS1, Q9UJA2); Glycerol-3-phosphate acyltransferase

Genes in the diagram
GPAM

Metabolites
(9Z,11Z)-Octadecadienoyl-CoA; Coenzyme A; Cytidine monophosphate; Cytidine triphosphate; Dihydroxyacetone phosphate; Glycerol 3-phosphate; Hydrogen Ion; LysoPA(8:0/0:0); NAD; NADH; Octanoyl-CoA; PG(16:0/16:0); Phosphate; Pyrophosphate; Water

References
PMID 16678169, PMID 21173190, PMID 22409430, PMID 18238778, PMID 16460752, PMID 24549054, PMID 7772607, PMID 14702039, PMID 17974005